long-chain fatty acid activation in an organism or community that the file does not name
Subsystem of GCA_000020225.1 (dienerlab/2026_strain_course), a genome-scale metabolic model of an organism or community that the file does not name. It holds 33 reactions.

1. Butanoate:CoA ligase (AMP-forming), EC 6.2.1.2, 6.2.1.3
   ATP + CoA + Butyrate -> PPi + H+ + AMP + Butyryl-CoA  (cytosol)
   KEGG R01176; MetaNetX MNXR106852

2. Palmitate:CoA ligase (AMP-forming), EC 6.2.1.2, 6.2.1.3
   ATP + CoA + Palmitate -> PPi + H+ + AMP + Palmitoyl-CoA  (cytosol)
   KEGG R01280; MetaNetX MNXR99153

3. FACOAL140(ISO), EC 6.2.1.2, 6.2.1.3
   ATP + CoA + fa1 -> PPi + AMP + fa1coa  (cytosol)

4. FACOAL150(anteiso), EC 6.2.1.2, 6.2.1.3
   ATP + CoA + fa4 -> PPi + AMP + fa4coa  (cytosol)

5. FACOAL150(ISO), EC 6.2.1.2, 6.2.1.3
   ATP + CoA + fa3 -> PPi + AMP + fa3coa  (cytosol)

6. FACOAL160(ISO), EC 6.2.1.2, 6.2.1.3
   ATP + CoA + fa6 -> PPi + AMP + fa6coa  (cytosol)

7. FACOAL170(anteiso), EC 6.2.1.2, 6.2.1.3
   ATP + CoA + fa12 -> PPi + AMP + fa12coa  (cytosol)

8. FACOAL170(ISO), EC 6.2.1.2, 6.2.1.3
   ATP + CoA + fa11 -> PPi + AMP + fa11coa  (cytosol)

9. acyl-coenzyme A ligase, EC 6.2.1.2, 6.2.1.3
   ATP + CoA + Myristic acid -> PPi + H+ + AMP + Myristoyl-CoA  (cytosol)

10. fatty-acid-CoA ligase (decanoate transport via vectoral Co-A coupling), EC 6.2.1.2, 6.2.1.3
   ATP [cytosol] + CoA [cytosol] + H+ [extracellular space] + Decanoate [extracellular space] -> PPi [cytosol] + 2 H+ [cytosol] + AMP [cytosol] + Decanoyl-CoA [cytosol]

11. fatty-acid-CoA ligase (dodecanoate transport via vectoral Co-A coupling), EC 6.2.1.2, 6.2.1.3
   ATP [cytosol] + CoA [cytosol] + H+ [extracellular space] + ddca [extracellular space] -> PPi [cytosol] + 2 H+ [cytosol] + AMP [cytosol] + Lauroyl-CoA [cytosol]

12. fatty-acid-CoA ligase (tetradecanoate transport via vectoral Co-A coupling), EC 6.2.1.2, 6.2.1.3
   ATP [cytosol] + CoA [cytosol] + H+ [extracellular space] + Myristic acid [extracellular space] -> PPi [cytosol] + 2 H+ [cytosol] + AMP [cytosol] + Myristoyl-CoA [cytosol]

13. fatty-acid-CoA ligase (tetradecenoate transport via vectoral Co-A coupling), EC 6.2.1.2, 6.2.1.3
   ATP [cytosol] + CoA [cytosol] + H+ [extracellular space] + tetradecenoate [extracellular space] -> PPi [cytosol] + H+ [cytosol] + AMP [cytosol] + Tetradecenoyl-CoA [cytosol]

14. fatty-acid-CoA ligase (hexadecanoate transport via vectoral Co-A coupling), EC 6.2.1.2, 6.2.1.3
   ATP [cytosol] + CoA [cytosol] + H+ [extracellular space] + Palmitate [extracellular space] -> PPi [cytosol] + 2 H+ [cytosol] + AMP [cytosol] + Palmitoyl-CoA [cytosol]

15. fatty-acid-CoA ligase (hexadecenoate transport via vectoral Co-A coupling), EC 6.2.1.2, 6.2.1.3
   ATP [cytosol] + CoA [cytosol] + H+ [extracellular space] + hexadecenoate [extracellular space] -> PPi [cytosol] + H+ [cytosol] + AMP [cytosol] + Hexadecenoyl-CoA [cytosol]

16. fatty-acid-CoA ligase (octadecanoate transport via vectoral Co-A coupling), EC 6.2.1.2, 6.2.1.3
   ATP [cytosol] + CoA [cytosol] + H+ [extracellular space] + ocdca [extracellular space] -> PPi [cytosol] + 2 H+ [cytosol] + AMP [cytosol] + strcoa [cytosol]

17. fatty-acid-CoA ligase (octadecenoate transport via vectoral Co-A coupling), EC 6.2.1.2, 6.2.1.3
   ATP [cytosol] + CoA [cytosol] + H+ [extracellular space] + octadecenoate [extracellular space] -> PPi [cytosol] + H+ [cytosol] + AMP [cytosol] + Octadecenoyl-CoA [cytosol]

18. fatty-acid-CoA ligase (hexanoate transport via vectoral Co-A coupling), EC 6.2.1.2, 6.2.1.3
   ATP [cytosol] + CoA [cytosol] + H+ [extracellular space] + Hexanoate [extracellular space] -> PPi [cytosol] + 2 H+ [cytosol] + AMP [cytosol] + Hexanoyl-CoA [cytosol]

19. fatty-acid-CoA ligase (octanoate transport via vectoral Co-A coupling), EC 6.2.1.2, 6.2.1.3
   ATP [cytosol] + CoA [cytosol] + H+ [extracellular space] + octanoate [extracellular space] -> PPi [cytosol] + 2 H+ [cytosol] + AMP [cytosol] + Octanoyl-CoA [cytosol]

20. octanoyl-CoA ligase, EC 6.2.1.2, 6.2.1.3
   ATP + CoA + octanoate -> PPi + H+ + AMP + Octanoyl-CoA  (cytosol)
   MetaNetX MNXR99205

21. fatty-acid--CoA ligase (octadecynoate), EC 6.2.1.2, 6.2.1.3
   ATP + CoA + octadecynoate -> PPi + AMP + Octadecynoyl-CoA  (cytosol)

22. acyl-coenzyme A ligase, EC 6.2.1.2, 6.2.1.3
   ATP + CoA + ocdca -> PPi + H+ + AMP + strcoa  (cytosol)
   MetaNetX MNXR99164

23. acyl-coenzyme A ligase, EC 6.2.1.2, 6.2.1.3
   ATP + CoA + ddca -> PPi + H+ + AMP + Lauroyl-CoA  (cytosol)
   MetaNetX MNXR120051

24. fatty-acid--CoA ligase (decanoate), peroxisomal, EC 6.2.1.2, 6.2.1.3
   ATP + CoA + Decanoate -> PPi + H+ + AMP + Decanoyl-CoA  (cytosol)
   MetaNetX MNXR118203

25. fatty-acid--CoA ligase (Iso-C16:1), EC 6.2.1.2, 6.2.1.3
   ATP + CoA + Fatty acid (Iso-C16:1) <-> PPi + H+ + AMP + Iso-C16:1 CoA  (cytosol)

26. fatty-acid--CoA ligase (anteiso-C17:1), EC 6.2.1.2, 6.2.1.3
   ATP + CoA + Fatty acid (Anteiso-C17:1) <-> PPi + H+ + AMP + Anteiso-C17:1 CoA  (cytosol)

27. fatty-acid--CoA ligase (Iso-C17:1), EC 6.2.1.2, 6.2.1.3
   ATP + CoA + Fatty acid (Iso-C17:1) <-> PPi + H+ + AMP + Iso-C17:1 CoA  (cytosol)

28. fatty-acid--CoA ligase (Iso-C14:0), EC 6.2.1.2, 6.2.1.3
   ATP + CoA + fa1 -> PPi + AMP + Iso-C14:0 CoA  (cytosol)

29. fatty-acid--CoA ligase (anteiso-C15:0), EC 6.2.1.2, 6.2.1.3
   ATP + CoA + fa4 -> PPi + AMP + Anteiso-C15:0 CoA  (cytosol)

30. fatty-acid--CoA ligase (Iso-C15:0), EC 6.2.1.2, 6.2.1.3
   ATP + CoA + fa3 -> PPi + AMP + Iso-C15:0 CoA  (cytosol)

31. fatty-acid--CoA ligase (Iso-C16:0), EC 6.2.1.2, 6.2.1.3
   ATP + CoA + fa6 -> PPi + AMP + Iso-C16:0 CoA  (cytosol)

32. fatty-acid--CoA ligase (Iso-C17:0), EC 6.2.1.2, 6.2.1.3
   ATP + CoA + fa11 -> PPi + AMP + Iso-C17:0 CoA  (cytosol)

33. acyl coa transferase (c18:1(c9)), EC 6.2.1.2, 6.2.1.3
   ATP + CoA + Oleate -> PPi + H+ + AMP + cis-octadec-9-enoyl-coa  (cytosol)
   MetaNetX MNXR122919